One subsystem of EMBL GEMs Treponema socranskii subsp paredis ATCC 35535, a genome-scale metabolic model of Treponema socranskii subsp paredis ATCC 35535: 7 reactions and 9 genes.
The model file names no subsystems; reactions are grouped by the subsystem or pathway that their identifiers have in BiGG, VMH, KEGG or MetaCyc, so a group may be only a fragment of its pathway.

1. 2-dehydro-3-deoxy-phosphogluconate aldolase, EC 4.1.2.55
   2-Dehydro-3-deoxy-D-gluconate 6-phosphate -> Glyceraldehyde 3-phosphate + Pyruvate  (cytosol)
   Genes: WP_016520261.1 or WP_016521594.1

2. Transketolase, EC 2.2.1.1
   Alpha-D-Ribose 5-phosphate + D-Xylulose 5-phosphate <-> Glyceraldehyde 3-phosphate + Sedoheptulose 7-phosphate  (cytosol)
   Genes: WP_016521789.1 or (WP_016519811.1 and WP_016519812.1)

3. Transketolase, EC 2.2.1.1
   D-Erythrose 4-phosphate + D-Xylulose 5-phosphate <-> D-Fructose 6-phosphate + Glyceraldehyde 3-phosphate  (cytosol)
   Genes: WP_016521789.1 or (WP_016519811.1 and WP_016519812.1)

4. Glucose 6 phosphate isomerase, EC 5.3.1.9
   D-Glucose 6-phosphate <-> Beta D glucose 6 phosphate  (cytosol)
   Genes: WP_016520458.1

5. Phosphogluconate dehydrogenase, EC 1.1.1.44
   6-Phospho-D-gluconate + NADP+ -> CO2 + NADPH + D-Ribulose 5-phosphate  (cytosol)
   Genes: WP_016519766.1

6. Ribulose 5-phosphate 3-epimerase, EC 5.1.3.1
   D-Ribulose 5-phosphate <-> D-Xylulose 5-phosphate  (cytosol)
   Genes: WP_016519775.1

7. Ribose-5-phosphate isomerase, EC 5.3.1.6
   Alpha-D-Ribose 5-phosphate <-> D-Ribulose 5-phosphate  (cytosol)
   Genes: WP_016519883.1

Genes: WP_016520261.1, WP_016521594.1, WP_016520458.1, WP_016519766.1, WP_016519775.1, WP_016519883.1, WP_016521789.1, WP_016519811.1, WP_016519812.1

Subsystem: Pentose phosphate pathway